ecHuman-integrated (HanhanXioyoge/ECOMAP): Reactions with no subsystem (part 87 of 108)
Organism: Homo sapiens
26638 reactions and 2328 genes.

19734. MAR08221_EXP_1, EC 2.4.1.69
   galactosylgloboside + GDP-L-fucose => fucosyl-galactosylgloboside + GDP + H+  (Golgi apparatus)
   Genes: FUT1

19735. MAR08221_EXP_2, EC 2.4.1.69
   galactosylgloboside + GDP-L-fucose => fucosyl-galactosylgloboside + GDP + H+  (Golgi apparatus)
   Genes: FUT2

19736. MAR08194, EC 2.4.1.-
   globoside + N-acetylgalactosamine => beta-GalNAc-globoside + H2O  (Golgi apparatus)
   Genes: B3GNT3

19737. MAR08198, EC 2.4.1.88
   globoside + UDP-N-acetyl-D-galactosamine => alpha-GalNAc-globoside + H+ + UDP  (Golgi apparatus)
   Genes: GBGT1

19738. MAR08249, EC 2.4.1.-
   globotriaosylceramide + UDP-galactose => galthcrm heparan sulfate + H+ + UDP  (Golgi apparatus)
   Genes: B3GNT3

19739. MAR08250, EC 2.4.1.-
   galthcrm heparan sulfate + UDP-galactose => galgalthcrm heparan sulfate + H+ + UDP  (Golgi apparatus)
   Genes: B3GNT3

19740. MAR08251, EC 2.4.1.-
   galgalthcrm heparan sulfate + UDP-galactose => galgalgalthcrm heparan sulfate + H+ + UDP  (Golgi apparatus)
   Genes: B3GNT3

19741. MAR08165, EC 2.4.1.92
   LacCer pool + UDP-N-acetyl-D-galactosamine => GA2 + H+ + UDP  (Golgi apparatus)
   Genes: B4GALNT1

19742. MAR08184, EC 2.4.99.9
   CMP-N-acetylneuraminate + LacCer pool => CMP + GM3 + H+  (Golgi apparatus)
   Genes: ST3GAL5

19743. MAR08179
   CMP-N-acetylneuraminate + GM3 => CMP + GD3 + H+  (Golgi apparatus)
   Genes: ST8SIA1

19744. MAR08180, EC 2.4.99.-
   CMP-N-acetylneuraminate + GD3 => CMP + GT3 + H+  (Golgi apparatus)
   Genes: ST8SIA5

19745. MAR08192, EC 2.4.1.92
   GT3 + UDP-N-acetyl-D-galactosamine => GT2 + H+ + UDP  (Golgi apparatus)
   Genes: B4GALNT1

19746. MAR08187, EC 2.4.1.62
   GT2 + UDP-galactose => GT1c + H+ + UDP  (Golgi apparatus)
   Genes: B3GALT4

19747. MAR08176, EC 2.4.99.-
   CMP-N-acetylneuraminate + GT1c => CMP + GQ1c + H+  (Golgi apparatus)
   Genes: ST6GALNAC2

19748. MAR08177, EC 2.4.99.-
   CMP-N-acetylneuraminate + GQ1c => CMP + GP1c + H+  (Golgi apparatus)
   Genes: ST8SIA5

19749. MAR08183, EC 2.4.99.-
   CMP-N-acetylneuraminate + GQ1c => CMP + GP1calpha + H+  (Golgi apparatus)
   Genes: ST8SIA5

19750. MAR08228
   acetyl-CoA + GT3 => 9-O-acetylated-GT3 + CoA  (Golgi apparatus)
   Genes: SLC33A1

19751. MAR08191, EC 2.4.1.92
   GD3 + UDP-N-acetyl-D-galactosamine => GD2 + H+ + UDP  (Golgi apparatus)
   Genes: B4GALNT1

19752. MAR08186, EC 2.4.1.62
   GD2 + UDP-galactose => GD1b + H+ + UDP  (Golgi apparatus)
   Genes: B3GALT4

19753. MAR08189_EXP_1, EC 2.4.99.4
   CMP-N-acetylneuraminate + GD1b => CMP + GT1b + H+  (Golgi apparatus)
   Genes: ST3GAL1

19754. MAR08178, EC 2.4.99.-
   CMP-N-acetylneuraminate + GT1b => CMP + GQ1balpha + H+  (Golgi apparatus)
   Genes: ST6GALNAC6

19755. MAR08181, EC 2.4.99.-
   CMP-N-acetylneuraminate + GT1b => CMP + GQ1b + H+  (Golgi apparatus)
   Genes: ST8SIA5

19756. MAR08189_EXP_2, EC 2.4.99.4
   CMP-N-acetylneuraminate + GD1b => CMP + GT1b + H+  (Golgi apparatus)
   Genes: ST3GAL4

19757. MAR08189_EXP_3, EC 2.4.99.4
   CMP-N-acetylneuraminate + GD1b => CMP + GT1b + H+  (Golgi apparatus)
   Genes: ST3GAL2

19758. MAR08226
   acetyl-CoA + GD3 => 9-O-acetylated-GD3 + CoA  (Golgi apparatus)
   Genes: SLC33A1

19759. MAR08190, EC 2.4.1.92
   GM3 + UDP-N-acetyl-D-galactosamine => GM2 + H+ + UDP  (Golgi apparatus)
   Genes: B4GALNT1

19760. MAR08185, EC 2.4.1.62
   GM2 + UDP-galactose => GM1 + H+ + UDP  (Golgi apparatus)
   Genes: B3GALT4

19761. MAR08188_EXP_1, EC 2.4.99.4
   CMP-N-acetylneuraminate + GM1 => CMP + GD1a + H+  (Golgi apparatus)
   Genes: ST3GAL1

19762. MAR08175, EC 2.4.99.-
   CMP-N-acetylneuraminate + GD1a => CMP + GT1aalpha + H+  (Golgi apparatus)
   Genes: ST6GALNAC6

19763. MAR08182, EC 2.4.99.-
   CMP-N-acetylneuraminate + GD1a => CMP + GT1a + H+  (Golgi apparatus)
   Genes: ST8SIA5

19764. MAR08188_EXP_2, EC 2.4.99.4
   CMP-N-acetylneuraminate + GM1 => CMP + GD1a + H+  (Golgi apparatus)
   Genes: ST3GAL4

19765. MAR08188_EXP_3, EC 2.4.99.4
   CMP-N-acetylneuraminate + GM1 => CMP + GD1a + H+  (Golgi apparatus)
   Genes: ST3GAL2

19766. MAR08275, EC 2.4.1.206
   LacCer pool + UDP-N-acetylglucosamine => H+ + lc3Cer + UDP  (Golgi apparatus)
   Genes: B3GNT5

19767. MAR08276, EC 2.4.1.-
   lc3Cer + UDP-galactose => H+ + lc4Cer + UDP  (Golgi apparatus)
   Genes: B3GALT5

19768. MAR08262_EXP_1, EC 2.4.1.69
   GDP-L-fucose + lc4Cer => GDP + H+ + type I H glycolipid  (Golgi apparatus)
   Genes: FUT1

19769. Fucosyltransferase 3 (Galactoside 3 (4)-L-Fucosyltransferase, Lewis Blood Group Included) 1, EC 2.4.1.65
   GDP-L-fucose + type I H glycolipid => GDP + H+ + Leb Glycolipid  (Golgi apparatus)
   Genes: FUT3

19770. MAR08263
   type I H glycolipid + UDP-N-acetyl-D-galactosamine => H+ + type I A glycolipid + UDP  (Golgi apparatus)
   Genes: ABO

19771. MAR08264_EXP_1, EC 2.4.1.65
   GDP-L-fucose + type I A glycolipid => fucacgalfucgalacglcgalgluside heparan sulfate + GDP + H+  (Golgi apparatus)
   Genes: FUT5

19772. MAR08264_EXP_2, EC 2.4.1.65
   GDP-L-fucose + type I A glycolipid => fucacgalfucgalacglcgalgluside heparan sulfate + GDP + H+  (Golgi apparatus)
   Genes: FUT6

19773. MAR08264_EXP_3, EC 2.4.1.65
   GDP-L-fucose + type I A glycolipid => fucacgalfucgalacglcgalgluside heparan sulfate + GDP + H+  (Golgi apparatus)
   Genes: FUT3

19774. MAR08267, EC 2.4.1.40
   type I H glycolipid + UDP-galactose => H+ + type I B glycolipid + UDP  (Golgi apparatus)
   Genes: ABO

19775. MAR08268_EXP_1, EC 2.4.1.65
   GDP-L-fucose + type I B glycolipid => fucgalfucgalacglcgalgluside heparan sulfate + GDP + H+  (Golgi apparatus)
   Genes: FUT5

19776. MAR08268_EXP_2, EC 2.4.1.65
   GDP-L-fucose + type I B glycolipid => fucgalfucgalacglcgalgluside heparan sulfate + GDP + H+  (Golgi apparatus)
   Genes: FUT6

19777. MAR08268_EXP_3, EC 2.4.1.65
   GDP-L-fucose + type I B glycolipid => fucgalfucgalacglcgalgluside heparan sulfate + GDP + H+  (Golgi apparatus)
   Genes: FUT3

19778. MAR08271_EXP_1, EC 2.4.1.65
   GDP-L-fucose + type I H glycolipid => GDP + glycolipid + H+  (Golgi apparatus)
   Genes: FUT5

19779. MAR08271_EXP_2, EC 2.4.1.65
   GDP-L-fucose + type I H glycolipid => GDP + glycolipid + H+  (Golgi apparatus)
   Genes: FUT6

19780. MAR08271_EXP_3, EC 2.4.1.65
   GDP-L-fucose + type I H glycolipid => GDP + glycolipid + H+  (Golgi apparatus)
   Genes: FUT3

19781. MAR08262_EXP_2, EC 2.4.1.69
   GDP-L-fucose + lc4Cer => GDP + H+ + type I H glycolipid  (Golgi apparatus)
   Genes: FUT2

19782. MAR08318_EXP_1, EC 2.4.99.6
   CMP-N-acetylneuraminate + lc4Cer => acngalacglcgalgluside heparan sulfate + CMP + H+  (Golgi apparatus)
   Genes: ST3GAL4

19783. MAR08319
   acngalacglcgalgluside heparan sulfate + GDP-L-fucose => GDP + H+ + IV3Neu5Ac,III4Fuc-Lc4Cer  (Golgi apparatus)
   Genes: FUT3

19784. MAR08318_EXP_2, EC 2.4.99.6
   CMP-N-acetylneuraminate + lc4Cer => acngalacglcgalgluside heparan sulfate + CMP + H+  (Golgi apparatus)
   Genes: ST3GAL3

19785. MAR08277, EC 2.4.1.-
   lc3Cer + UDP-galactose => H+ + lactoneotetraosylceramide + UDP  (Golgi apparatus)
   Genes: B3GNT3

19786. MAR08278, EC 2.4.1.-
   lactoneotetraosylceramide + UDP-N-acetylglucosamine => H+ + nLc5Cer + UDP  (Golgi apparatus)
   Genes: B3GNT2

19787. UDP-GlcNac:Betagal Beta-1, 3-N-Acetylglucosaminyltransferase 3, Golgi Apparatus
   nLc5Cer + UDP-galactose => H+ + nLc6Cer + UDP  (Golgi apparatus)
   Genes: B3GNT3

19788. MAR08291_EXP_1, EC 2.4.1.69
   GDP-L-fucose + nLc6Cer => GDP + H+ + VI2Fuc-nLc6  (Golgi apparatus)
   Genes: FUT1

19789. MAR08292, EC 2.4.1.40
   UDP-N-acetyl-D-galactosamine + VI2Fuc-nLc6 => acgalfucgalacglcgal14acglcgalgluside heparan sulfate + H+ + UDP  (Golgi apparatus)
   Genes: ABO

19790. MAR08293, EC 2.4.1.-
   acgalfucgalacglcgal14acglcgalgluside heparan sulfate + UDP-galactose => galacgalfucgalacglcgal14acglcgalgluside heparan sulfate + H+ + UDP  (Golgi apparatus)
   Genes: B3GNT3

19791. MAR08294_EXP_1, EC 2.4.1.69
   galacgalfucgalacglcgal14acglcgalgluside heparan sulfate + GDP-L-fucose => fucgalacgalfucgalacglcgal14acglcgalgluside heparan sulfate + GDP + H+  (Golgi apparatus)
   Genes: FUT1

19792. MAR08295, EC 2.4.1.40
   fucgalacgalfucgalacglcgal14acglcgalgluside heparan sulfate + UDP-N-acetyl-D-galactosamine => H+ + type + UDP  (Golgi apparatus)
   Genes: ABO

19793. MAR08294_EXP_2, EC 2.4.1.69
   galacgalfucgalacglcgal14acglcgalgluside heparan sulfate + GDP-L-fucose => fucgalacgalfucgalacglcgal14acglcgalgluside heparan sulfate + GDP + H+  (Golgi apparatus)
   Genes: FUT2

19794. MAR08298, EC 2.4.1.40
   UDP-galactose + VI2Fuc-nLc6 => galfucgalacglcgal14acglcgalgluside heparan sulfate + H+ + UDP  (Golgi apparatus)
   Genes: ABO

19795. MAR08330, EC 2.4.1.-
   GDP-L-fucose + VI2Fuc-nLc6 => fucfucgalacglcgal14acglcgalgluside heparan sulfate + GDP + H+  (Golgi apparatus)
   Genes: FUT9

19796. MAR08331, EC 2.4.1.-
   fucfucgalacglcgal14acglcgalgluside heparan sulfate + GDP-L-fucose => fucfucfucgalacglcgal14acglcgalgluside heparan sulfate + GDP + H+  (Golgi apparatus)
   Genes: FUT9

19797. MAR08291_EXP_2, EC 2.4.1.69
   GDP-L-fucose + nLc6Cer => GDP + H+ + VI2Fuc-nLc6  (Golgi apparatus)
   Genes: FUT2

19798. MAR08305
   nLc6Cer + UDP-N-acetylglucosamine => H+ + nLc7Cer + UDP  (Golgi apparatus)
   Genes: B3GNT2

19799. MAR08306, EC 2.4.1.-
   nLc7Cer + UDP-galactose => H+ + nLc8Cer + UDP  (Golgi apparatus)
   Genes: B3GNT3

19800. MAR08307, EC 2.4.1.-
   GDP-L-fucose + nLc8Cer => fucgalacglc13galacglcgal14acglcgalgluside heparan sulfate + GDP + H+  (Golgi apparatus)
   Genes: FUT9

19801. MAR08308, EC 2.4.1.-
   fucgalacglc13galacglcgal14acglcgalgluside heparan sulfate + GDP-L-fucose => fucfucgalacglc13galacglcgal14acglcgalgluside heparan sulfate + GDP + H+  (Golgi apparatus)
   Genes: FUT9

19802. MAR08309, EC 2.4.1.-
   fucfucgalacglc13galacglcgal14acglcgalgluside heparan sulfate + GDP-L-fucose => fucfucfucgalacglc13galacglcgal14acglcgalgluside heparan sulfate + GDP + H+  (Golgi apparatus)
   Genes: FUT9

19803. MAR08316, EC 2.4.1.150
   nLc6Cer + UDP-N-acetylglucosamine => G00077 + H+ + UDP  (Golgi apparatus)
   Genes: GCNT2

19804. UDP-GlcNac:Betagal Beta-1, 3-N-Acetylglucosaminyltransferase 3, Golgi Apparatus
   G00077 + UDP-galactose => H+ + UDP + I-Antigen  (Golgi apparatus)
   Genes: B3GNT3

19805. Galactoside 2-Alpha-L-Fucosyltransferase 1, EC 2.4.1.69
   2 GDP-L-fucose + I-Antigen => fucfucgalacglcgalacglcgal14acglcgalgluside heparan sulfate + 2 GDP + 2 H+  (Golgi apparatus)
   Genes: FUT1

19806. MAR08302, EC 2.4.1.40
   fucfucgalacglcgalacglcgal14acglcgalgluside heparan sulfate + 2 UDP-galactose => galgalfucfucgalacglcgalacglcgal14acglcgalgluside heparan sulfate + 2 H+ + 2 UDP  (Golgi apparatus)
   Genes: ABO

19807. MAR08332, EC 2.4.1.-
   GDP-L-fucose + nLc6Cer => GDP + H+ + V3Fuc-nLc6Cer  (Golgi apparatus)
   Genes: FUT9

19808. MAR08333, EC 2.4.1.-
   GDP-L-fucose + V3Fuc-nLc6Cer => fucfuc132galacglcgal14acglcgalgluside heparan sulfate + GDP + H+  (Golgi apparatus)
   Genes: FUT9

19809. MAR08334, EC 2.4.1.-
   GDP-L-fucose + nLc6Cer => GDP + H+ + III3Fuc-nLc6Cer  (Golgi apparatus)
   Genes: FUT9

19810. MAR08337, EC 2.4.99.10
   CMP-N-acetylneuraminate + nLc6Cer => CMP + H+ + VI3NeuAc-nLc6Cer  (Golgi apparatus)
   Genes: ST3GAL6

19811. MAR08280_EXP_1, EC 2.4.1.69
   GDP-L-fucose + lactoneotetraosylceramide => GDP + H+ + type II H glycolipid  (Golgi apparatus)
   Genes: FUT1

19812. Alpha- (1, 3)-Fucosyltransferase, EC 2.4.1.152
   GDP-L-fucose + type II H glycolipid => GDP + H+ + Ley Glycolipid  (Golgi apparatus)
   Genes: FUT9

19813. MAR08281, EC 2.4.1.40
   type II H glycolipid + UDP-galactose => galfuc12gal14acglcgalgluside heparan sulfate + H+ + UDP  (Golgi apparatus)
   Genes: ABO

19814. MAR08284, EC 2.4.1.40
   type II H glycolipid + UDP-N-acetyl-D-galactosamine => acgalfuc12gal14acglcgalgluside heparan sulfate + H+ + UDP  (Golgi apparatus)
   Genes: ABO

19815. MAR08285, EC 2.4.1.-
   acgalfuc12gal14acglcgalgluside heparan sulfate + UDP-galactose => galacgalfuc12gal14acglcgalgluside heparan sulfate + H+ + UDP  (Golgi apparatus)
   Genes: B3GNT3

19816. MAR08286_EXP_1, EC 2.4.1.69
   galacgalfuc12gal14acglcgalgluside heparan sulfate + GDP-L-fucose => GDP + H+ + type III H glycolipid  (Golgi apparatus)
   Genes: FUT1

19817. MAR08288, EC 2.4.1.40
   type III H glycolipid + UDP-N-acetyl-D-galactosamine => H+ + type III A glycolipid + UDP  (Golgi apparatus)
   Genes: ABO

19818. MAR08286_EXP_2, EC 2.4.1.69
   galacgalfuc12gal14acglcgalgluside heparan sulfate + GDP-L-fucose => GDP + H+ + type III H glycolipid  (Golgi apparatus)
   Genes: FUT2

19819. MAR08287, EC 2.4.1.-
   GDP-L-fucose + type II H glycolipid => GDP + glycolipid + H+  (Golgi apparatus)
   Genes: FUT9

19820. MAR08280_EXP_2, EC 2.4.1.69
   GDP-L-fucose + lactoneotetraosylceramide => GDP + H+ + type II H glycolipid  (Golgi apparatus)
   Genes: FUT2

19821. MAR08322, EC 2.4.1.-
   GDP-L-fucose + lactoneotetraosylceramide => GDP + H+ + lacto-N-fucopentaosyl-III-ceramide  (Golgi apparatus)
   Genes: FUT9

19822. MAR08325, EC 2.4.99.10
   CMP-N-acetylneuraminate + lactoneotetraosylceramide => CMP + H+ + sialyl-3-paragloboside  (Golgi apparatus)
   Genes: ST3GAL6

19823. MAR08326, EC 2.4.1.-
   GDP-L-fucose + sialyl-3-paragloboside => GDP + H+ + IV3NeuAc,III3Fuc-nLc4Cer  (Golgi apparatus)
   Genes: FUT9

19824. MAR08327, EC 2.4.99.-
   CMP-N-acetylneuraminate + sialyl-3-paragloboside => 3,8-LD1 + CMP + H+  (Golgi apparatus)
   Genes: ST8SIA5

19825. MAR08197
   beta-GalNAc-globoside + H+ + UDP => globoside + UDP-N-acetyl-D-galactosamine  (lysosome)

19826. MAR08201, EC 3.2.1.49
   alpha-GalNAc-globoside + H+ + UDP => globoside + UDP-N-acetyl-D-galactosamine  (lysosome)
   Genes: NAGA

19827. MAR08209
   H2O + sulfatide galactocerebroside => D-galactosyl-N-acylsphingosine + H+ + sulfate  (lysosome)
   Genes: ARSA

19828. Digalactosylceramide galactohydrolase, EC 3.2.1.22
   digalactosylceramide + H2O => D-galactosyl-N-acylsphingosine + galactose  (lysosome)
   Genes: GLA

19829. 3-sn-phosphatidate phosphohydrolase, EC 3.1.3.-
   H2O + sphinganine-1-phosphate => Pi + sphinganine  (endoplasmic reticulum)
   Genes: SGPP1

19830. 3-sn-phosphatidate phosphohydrolase, EC 3.1.3.-
   H2O + sphingosine-1-phosphate => Pi + sphingosine  (endoplasmic reticulum)
   Genes: SGPP1

19831. Sphinganine-1-phosphate pamlmitaldehyde-lyase, EC 4.1.2.27
   sphinganine-1-phosphate => ethanolamine-phosphate + hexadecanal  (endoplasmic reticulum)
   Genes: SGPL1

19832. MAR08238, EC 4.1.2.27
   H2O + sphingosine-1-phosphate => ethanolamine-phosphate + H+ + palmitate  (endoplasmic reticulum)
   Genes: SGPL1

19833. L-Arabitol:NADP+ 1-oxidoreductase, EC 1.1.1.21, 1.1.1.2
   H+ + L-arabinose + NADPH => L-arabitol + NADP+  (cytosol)
   Genes: AKR7A2

19834. L-Arabitol:NADP+ 1-oxidoreductase, EC 1.1.1.21, 1.1.1.2
   H+ + L-arabinose + NADPH => L-arabitol + NADP+  (cytosol)
   Genes: AKR1B1

19835. L-Arabitol:NADP+ 1-oxidoreductase, EC 1.1.1.21, 1.1.1.2
   H+ + L-arabinose + NADPH => L-arabitol + NADP+  (cytosol)
   Genes: AKR1A1

19836. Acetaldehyde:NAD+ oxidoreductase, EC 1.2.1.3
   acetaldehyde + H2O + NAD+ => acetate + 2 H+ + NADH  (mitochondria)
   Genes: ALDH3A2

19837. Acetaldehyde:NAD+ oxidoreductase, EC 1.2.1.3
   acetaldehyde + H2O + NAD+ => acetate + 2 H+ + NADH  (mitochondria)
   Genes: ALDH2

19838. Acetaldehyde:NAD+ oxidoreductase, EC 1.2.1.3
   acetaldehyde + H2O + NAD+ => acetate + 2 H+ + NADH  (mitochondria)
   Genes: ALDH1B1

19839. Acetaldehyde:NAD+ oxidoreductase, EC 1.2.1.3
   acetaldehyde + H2O + NAD+ => acetate + 2 H+ + NADH  (mitochondria)
   Genes: ALDH9A1

19840. Acetaldehyde:NAD+ oxidoreductase, EC 1.2.1.3
   acetaldehyde + H2O + NAD+ => acetate + 2 H+ + NADH  (mitochondria)
   Genes: ALDH7A1

19841. MAR08360, EC 1.11.1.6
   ethanol + H2O2 => acetaldehyde + 2 H2O  (peroxisome)
   Genes: CAT

19842. chitobiose N-acetylglucosaminohydrolase, EC 3.2.1.14
   chitin-component + H2O => N-acetylglucosamine  (cytosol)
   Genes: MANSC1

19843. chitobiose N-acetylglucosaminohydrolase, EC 3.2.1.14
   chitin-component + H2O => N-acetylglucosamine  (cytosol)
   Genes: CHI3L1

19844. chitobiose N-acetylglucosaminohydrolase, EC 3.2.1.14
   chitin-component + H2O => N-acetylglucosamine  (cytosol)
   Genes: CHIT1

19845. chitobiose N-acetylglucosaminohydrolase, EC 3.2.1.14
   chitin-component + H2O => N-acetylglucosamine  (cytosol)
   Genes: CHIA

19846. chitobiose N-acetylglucosaminohydrolase, EC 3.2.1.14
   chitin-component + H2O => N-acetylglucosamine  (extracellular)
   Genes: CHIA

19847. superoxide:superoxide oxidoreductase, EC 1.15.1.1
   2 H+ + 2 O2- => H2O2 + O2  (extracellular)
   Genes: SOD3

19848. superoxide:superoxide oxidoreductase, EC 1.15.1.1
   2 H+ + 2 O2- => H2O2 + O2  (mitochondria)
   Genes: SOD2

19849. superoxide:superoxide oxidoreductase, EC 1.15.1.1
   2 H+ + 2 O2- => H2O2 + O2  (nucleus)
   Genes: SOD1

19850. superoxide:superoxide oxidoreductase, EC 1.15.1.1
   2 H+ + 2 O2- => H2O2 + O2  (peroxisome)
   Genes: SOD1

19851. Acetylcholine aectylhydrolase, EC 3.1.1.7, 3.1.1.8
   acetylcholine + H2O => acetate + choline + H+  (extracellular)
   Genes: ACHE

19852. Acetylcholine aectylhydrolase, EC 3.1.1.7, 3.1.1.8
   acetylcholine + H2O => acetate + choline + H+  (extracellular)
   Genes: BCHE

19853. MAR08439, EC 1.5.8.4
   dimethylglycine + FAD + H2O => FADH2 + formaldehyde + sarcosine  (mitochondria)
   Genes: DMGDH

19854. ADP-glucose glucose-1-phosphohydrolase, EC 3.6.1.13
   ADP-glucose + H2O => AMP + glucose-1-phosphate + 2 H+  (cytosol)
   Genes: NUDT5

19855. ADP-glucose glucose-1-phosphohydrolase, EC 3.6.1.13
   ADP-glucose + H2O => AMP + glucose-1-phosphate + 2 H+  (cytosol)
   Genes: ADPRM

19856. ADP-glucose glucose-1-phosphohydrolase, EC 3.6.1.13
   ADP-glucose + H2O => AMP + glucose-1-phosphate + 2 H+  (cytosol)
   Genes: NUDT9

19857. ADPmannose sugarphosphohydrolase, EC 3.6.1.13
   ADP-mannose + H2O => AMP + 2 H+ + mannose-1-phosphate  (cytosol)
   Genes: NUDT5

19858. ADPmannose sugarphosphohydrolase, EC 3.6.1.13
   ADP-mannose + H2O => AMP + 2 H+ + mannose-1-phosphate  (cytosol)
   Genes: ADPRM

19859. ADPmannose sugarphosphohydrolase, EC 3.6.1.13
   ADP-mannose + H2O => AMP + 2 H+ + mannose-1-phosphate  (cytosol)
   Genes: NUDT9

19860. ATP:cytidine 5'-phosphotransferase
   ATP + cytidine => ADP + CMP + H+  (mitochondria)
   Genes: UCK1

19861. ATP:cytidine 5'-phosphotransferase
   ATP + cytidine => ADP + CMP + H+  (mitochondria)
   Genes: UCK2

19862. ATP:cytidine 5'-phosphotransferase
   ATP + cytidine => ADP + CMP + H+  (mitochondria)
   Genes: UCKL1

19863. Cytidine aminohydrolase, EC 3.5.4.5
   cytidine + H2O => NH3 + uridine  (nucleus)
   Genes: AICDA

19864. ATP:CMP phosphotransferase (reversible), EC 2.7.4.14
   ATP + CMP => ADP + CDP  (nucleus)
   Genes: CMPK1

19865. (reversible), EC 2.7.4.14
   CMP + GTP => CDP + GDP  (nucleus)
   Genes: CMPK1

19866. deoxyadenosine aminohydrolase, EC 3.5.4.4
   deoxyadenosine + H2O => deoxyinosine + NH3  (extracellular)
   Genes: ADA

19867. ATP diphosphohydrolase (phosphate-forming), EC 3.6.1.5, 3.6.1.6, 3.6.1.42
   ATP + 2 H2O => AMP + 2 H+ + 2 Pi  (extracellular)
   Genes: ENTPD2

19868. ATP diphosphohydrolase (phosphate-forming), EC 3.6.1.5, 3.6.1.6, 3.6.1.42
   ATP + 2 H2O => AMP + 2 H+ + 2 Pi  (extracellular)
   Genes: ENTPD1

19869. ATP diphosphohydrolase (phosphate-forming), EC 3.6.1.5, 3.6.1.6, 3.6.1.42
   ATP + 2 H2O => AMP + 2 H+ + 2 Pi  (extracellular)
   Genes: ENTPD3

19870. ATP diphosphohydrolase (phosphate-forming), EC 3.6.1.5, 3.6.1.6, 3.6.1.42
   ATP + 2 H2O => AMP + 2 H+ + 2 Pi  (extracellular)
   Genes: CANT1

19871. ATP diphosphohydrolase (phosphate-forming), EC 3.6.1.5, 3.6.1.6, 3.6.1.42
   ATP + 2 H2O => AMP + 2 H+ + 2 Pi  (extracellular)
   Genes: ENTPD5

19872. ATP diphosphohydrolase (phosphate-forming), EC 3.6.1.5, 3.6.1.6, 3.6.1.42
   ATP + 2 H2O => AMP + 2 H+ + 2 Pi  (extracellular)
   Genes: ENTPD8

19873. ATP diphosphohydrolase (phosphate-forming), EC 3.6.1.5, 3.6.1.6, 3.6.1.42
   ATP + 2 H2O => AMP + 2 H+ + 2 Pi  (extracellular)
   Genes: ENTPD4

19874. ATP diphosphohydrolase (phosphate-forming), EC 3.6.1.5, 3.6.1.6, 3.6.1.42
   ATP + 2 H2O => AMP + 2 H+ + 2 Pi  (extracellular)
   Genes: ENTPD6

19875. ATP:inosine 5'-phosphotransferase
   ATP + inosine => ADP + H+ + IMP  (mitochondria)

19876. UDP phosphohydrolase, EC 3.6.1.6
   H2O + UDP => H+ + Pi + UMP  (Golgi apparatus)
   Genes: CANT1

19877. UDP phosphohydrolase, EC 3.6.1.6
   H2O + UDP => H+ + Pi + UMP  (Golgi apparatus)
   Genes: ENTPD4

19878. UDP phosphohydrolase, EC 3.6.1.6
   H2O + UDP => H+ + Pi + UMP  (Golgi apparatus)
   Genes: ENTPD6

19879. XTP pyrophosphohydrolase, EC 3.6.1.19
   H2O + XTP => H+ + PPi + xanthosine-5-phosphate  (cytosol)
   Genes: ITPA

19880. 2'-deoxycytidine 5'-monophosphate phosphohydrolase, EC 3.1.3.2
   dCMP + H2O => deoxycytidine + Pi  (lysosome)
   Genes: ACP2

19881. 2'-deoxyadenosine 5'-monophosphate phosphohydrolase, EC 3.1.3.2
   dAMP + H2O => deoxyadenosine + Pi  (lysosome)
   Genes: ACP2

19882. 2'-deoxyguanosine 5'-monophosphate phosphohydrolase, EC 3.1.3.2
   dGMP + H2O => deoxyguanosine + Pi  (lysosome)
   Genes: ACP2

19883. MAR08498
   acetone + H+ + NADPH + O2 => H2O + hydroxyacetone + NADP+  (cytosol)
   Genes: CYP2E1

19884. MAR08506_EXP_1, EC 1.2.1.3
   H2O + lactaldehyde + NAD+ => 2 H+ + L-lactate + NADH  (mitochondria)
   Genes: ALDH3A2

19885. MAR08506_EXP_2, EC 1.2.1.3
   H2O + lactaldehyde + NAD+ => 2 H+ + L-lactate + NADH  (mitochondria)
   Genes: ALDH2

19886. MAR08506_EXP_3, EC 1.2.1.3
   H2O + lactaldehyde + NAD+ => 2 H+ + L-lactate + NADH  (mitochondria)
   Genes: ALDH1B1

19887. MAR08506_EXP_4, EC 1.2.1.3
   H2O + lactaldehyde + NAD+ => 2 H+ + L-lactate + NADH  (mitochondria)
   Genes: ALDH9A1

19888. MAR08506_EXP_5, EC 1.2.1.3
   H2O + lactaldehyde + NAD+ => 2 H+ + L-lactate + NADH  (mitochondria)
   Genes: ALDH7A1

19889. (R)-S-Lactoylglutathione hydrolase, EC 3.1.2.6
   (R)-S-lactoylglutathione + H2O => D-lactate + GSH + H+  (mitochondria)
   Genes: HAGH

19890. Glutathione: 5-HPETE oxidoreductase, EC 1.11.1.9
   5(S)-HPETE + 2 GSH => 5(S)-HETE + GSSG + H2O  (mitochondria)
   Genes: GPX7

19891. MAR00964, EC 1.13.11.31
   5(S)-HETE + 2 H+ + O2 => H2O + leukotriene B4  (mitochondria)
   Genes: ALOX12

19892. MAR01101_EXP_1, EC 1.1.1.184
   leukotriene B4 + NAD+ => 12-keto-LTB4 + H+ + NADH  (mitochondria)
   Genes: DHRS4

19893. MAR01120_EXP_1, EC 2.5.1.18
   12-keto-LTB4 + GSH => 12-oxo-c-LTB3  (mitochondria)
   Genes: MGST1

19894. (reversible), EC 2.5.1.18
   12-oxo-c-LTB3 => 12-keto-LTB4 + GSH  (mitochondria)
   Genes: MGST1

19895. MAR01120_EXP_10, EC 2.5.1.18
   12-keto-LTB4 + GSH => 12-oxo-c-LTB3  (mitochondria)
   Genes: MGST3

19896. (reversible), EC 2.5.1.18
   12-oxo-c-LTB3 => 12-keto-LTB4 + GSH  (mitochondria)
   Genes: MGST3

19897. MAR01120_EXP_11, EC 2.5.1.18
   12-keto-LTB4 + GSH => 12-oxo-c-LTB3  (mitochondria)
   Genes: PTGES

19898. (reversible), EC 2.5.1.18
   12-oxo-c-LTB3 => 12-keto-LTB4 + GSH  (mitochondria)
   Genes: PTGES

19899. MAR01120_EXP_12, EC 2.5.1.18
   12-keto-LTB4 + GSH => 12-oxo-c-LTB3  (mitochondria)
   Genes: GSTO1

19900. (reversible), EC 2.5.1.18
   12-oxo-c-LTB3 => 12-keto-LTB4 + GSH  (mitochondria)
   Genes: GSTO1

19901. MAR01120_EXP_13, EC 2.5.1.18
   12-keto-LTB4 + GSH => 12-oxo-c-LTB3  (mitochondria)
   Genes: HPGDS

19902. (reversible), EC 2.5.1.18
   12-oxo-c-LTB3 => 12-keto-LTB4 + GSH  (mitochondria)
   Genes: HPGDS

19903. MAR01120_EXP_14, EC 2.5.1.18
   12-keto-LTB4 + GSH => 12-oxo-c-LTB3  (mitochondria)
   Genes: GSTM4

19904. (reversible), EC 2.5.1.18
   12-oxo-c-LTB3 => 12-keto-LTB4 + GSH  (mitochondria)
   Genes: GSTM4

19905. MAR01120_EXP_15, EC 2.5.1.18
   12-keto-LTB4 + GSH => 12-oxo-c-LTB3  (mitochondria)
   Genes: GSTA4

19906. (reversible), EC 2.5.1.18
   12-oxo-c-LTB3 => 12-keto-LTB4 + GSH  (mitochondria)
   Genes: GSTA4

19907. MAR01120_EXP_16, EC 2.5.1.18
   12-keto-LTB4 + GSH => 12-oxo-c-LTB3  (mitochondria)
   Genes: GSTA3

19908. (reversible), EC 2.5.1.18
   12-oxo-c-LTB3 => 12-keto-LTB4 + GSH  (mitochondria)
   Genes: GSTA3

19909. MAR01120_EXP_17, EC 2.5.1.18
   12-keto-LTB4 + GSH => 12-oxo-c-LTB3  (mitochondria)
   Genes: GSTA5

19910. (reversible), EC 2.5.1.18
   12-oxo-c-LTB3 => 12-keto-LTB4 + GSH  (mitochondria)
   Genes: GSTA5

19911. MAR01120_EXP_18, EC 2.5.1.18
   12-keto-LTB4 + GSH => 12-oxo-c-LTB3  (mitochondria)
   Genes: GSTK1

19912. (reversible), EC 2.5.1.18
   12-oxo-c-LTB3 => 12-keto-LTB4 + GSH  (mitochondria)
   Genes: GSTK1

19913. MAR01120_EXP_19, EC 2.5.1.18
   12-keto-LTB4 + GSH => 12-oxo-c-LTB3  (mitochondria)
   Genes: GSTM2

19914. (reversible), EC 2.5.1.18
   12-oxo-c-LTB3 => 12-keto-LTB4 + GSH  (mitochondria)
   Genes: GSTM2

19915. MAR01120_EXP_2, EC 2.5.1.18
   12-keto-LTB4 + GSH => 12-oxo-c-LTB3  (mitochondria)
   Genes: GSTO2

19916. (reversible), EC 2.5.1.18
   12-oxo-c-LTB3 => 12-keto-LTB4 + GSH  (mitochondria)
   Genes: GSTO2

19917. MAR01120_EXP_20, EC 2.5.1.18
   12-keto-LTB4 + GSH => 12-oxo-c-LTB3  (mitochondria)
   Genes: GSTA1

19918. (reversible), EC 2.5.1.18
   12-oxo-c-LTB3 => 12-keto-LTB4 + GSH  (mitochondria)
   Genes: GSTA1

19919. MAR01120_EXP_21, EC 2.5.1.18
   12-keto-LTB4 + GSH => 12-oxo-c-LTB3  (mitochondria)
   Genes: GSTA2

19920. (reversible), EC 2.5.1.18
   12-oxo-c-LTB3 => 12-keto-LTB4 + GSH  (mitochondria)
   Genes: GSTA2

19921. MAR01120_EXP_3, EC 2.5.1.18
   12-keto-LTB4 + GSH => 12-oxo-c-LTB3  (mitochondria)
   Genes: GSTP1

19922. (reversible), EC 2.5.1.18
   12-oxo-c-LTB3 => 12-keto-LTB4 + GSH  (mitochondria)
   Genes: GSTP1

19923. MAR01120_EXP_4, EC 2.5.1.18
   12-keto-LTB4 + GSH => 12-oxo-c-LTB3  (mitochondria)
   Genes: MGST2

19924. (reversible), EC 2.5.1.18
   12-oxo-c-LTB3 => 12-keto-LTB4 + GSH  (mitochondria)
   Genes: MGST2

19925. MAR01120_EXP_5, EC 2.5.1.18
   12-keto-LTB4 + GSH => 12-oxo-c-LTB3  (mitochondria)
   Genes: GSTZ1

19926. (reversible), EC 2.5.1.18
   12-oxo-c-LTB3 => 12-keto-LTB4 + GSH  (mitochondria)
   Genes: GSTZ1

19927. MAR01120_EXP_6, EC 2.5.1.18
   12-keto-LTB4 + GSH => 12-oxo-c-LTB3  (mitochondria)
   Genes: GSTT2B

19928. (reversible), EC 2.5.1.18
   12-oxo-c-LTB3 => 12-keto-LTB4 + GSH  (mitochondria)
   Genes: GSTT2B

19929. MAR01120_EXP_7, EC 2.5.1.18
   12-keto-LTB4 + GSH => 12-oxo-c-LTB3  (mitochondria)
   Genes: GSTM1

19930. (reversible), EC 2.5.1.18
   12-oxo-c-LTB3 => 12-keto-LTB4 + GSH  (mitochondria)
   Genes: GSTM1

19931. MAR01120_EXP_8, EC 2.5.1.18
   12-keto-LTB4 + GSH => 12-oxo-c-LTB3  (mitochondria)
   Genes: GSTM5

19932. (reversible), EC 2.5.1.18
   12-oxo-c-LTB3 => 12-keto-LTB4 + GSH  (mitochondria)
   Genes: GSTM5

19933. MAR01120_EXP_9, EC 2.5.1.18
   12-keto-LTB4 + GSH => 12-oxo-c-LTB3  (mitochondria)
   Genes: GSTM3

19934. (reversible), EC 2.5.1.18
   12-oxo-c-LTB3 => 12-keto-LTB4 + GSH  (mitochondria)
   Genes: GSTM3

19935. MAR01229_EXP_1, EC 1.3.1.-
   12-keto-LTB4 + H+ + NADH => 10,11-dihydro-12-oxo-LTB4 + NAD+  (mitochondria)
   Genes: PTGR1

19936. MAR01232_EXP_1, EC 1.1.1.184
   10,11-dihydro-12-oxo-LTB4 + H+ + NADPH => 10,11-dihydro-LTB4 + NADP+  (mitochondria)
   Genes: DHRS4

19937. MAR01264_EXP_1, EC 6.2.1.3
   10,11-dihydro-LTB4 + ATP + CoA => 10,11-dihydro-LTB4-CoA + AMP + PPi  (mitochondria)
   Genes: ACSL4

19938. MAR01270_EXP_1, EC 1.3.3.6
   10,11-dihydro-LTB4-CoA + O2 => 5(S),12(R)-dihydroxy-eicosa-2,8-trans-6,14-cis-tetraenoyl-CoA + H2O2  (mitochondria)
   Genes: ACOX3

19939. MAR01272, EC 4.2.1.17
   5(S),12(R)-dihydroxy-eicosa-2,8-trans-6,14-cis-tetraenoyl-CoA + H2O => 3(S),5(S),12(R)-trihydroxy-eicosa-8-trans-6,14-cis-trienoyl-CoA  (mitochondria)
   Genes: HADHA

19940. MAR01274, EC 1.1.1.35, 1.1.1.211
   3(S),5(S),12(R)-trihydroxy-eicosa-8-trans-6,14-cis-trienoyl-CoA + NAD+ => 3-oxo-5(S),12(R)-dihydroxy-eicosa-8-trans-6,14-cis-trienoyl-CoA + H+ + NADH  (mitochondria)
   Genes: HSD17B10 and HADHA and HADH

19941. MAR01276, EC 2.3.1.16, 1.1.1.211
   3-oxo-5(S),12(R)-dihydroxy-eicosa-8-trans-6,14-cis-trienoyl-CoA + CoA => 3(S),10(R)-OH-octadeca-6-trans-4,12-cis-trienoyl-CoA + acetyl-CoA  (mitochondria)
   Genes: HADHA and HADHB and ACAA2

19942. MAR01278_EXP_1, EC 3.1.2.2
   3(S),10(R)-OH-octadeca-6-trans-4,12-cis-trienoyl-CoA + H2O => 3(S),10(R)-OH-octadeca-6-trans-4,12-cis-trienoate + CoA + H+  (mitochondria)
   Genes: ACOT7

19943. MAR01278_EXP_2, EC 3.1.2.2
   3(S),10(R)-OH-octadeca-6-trans-4,12-cis-trienoyl-CoA + H2O => 3(S),10(R)-OH-octadeca-6-trans-4,12-cis-trienoate + CoA + H+  (mitochondria)
   Genes: ACOT2

19944. MAR01278_EXP_3, EC 3.1.2.2
   3(S),10(R)-OH-octadeca-6-trans-4,12-cis-trienoyl-CoA + H2O => 3(S),10(R)-OH-octadeca-6-trans-4,12-cis-trienoate + CoA + H+  (mitochondria)
   Genes: BAAT

19945. MAR01278_EXP_4, EC 3.1.2.2
   3(S),10(R)-OH-octadeca-6-trans-4,12-cis-trienoyl-CoA + H2O => 3(S),10(R)-OH-octadeca-6-trans-4,12-cis-trienoate + CoA + H+  (mitochondria)
   Genes: ACOT4

19946. MAR01278_EXP_5, EC 3.1.2.2
   3(S),10(R)-OH-octadeca-6-trans-4,12-cis-trienoyl-CoA + H2O => 3(S),10(R)-OH-octadeca-6-trans-4,12-cis-trienoate + CoA + H+  (mitochondria)
   Genes: ACOT1

19947. MAR01278_EXP_6, EC 3.1.2.2
   3(S),10(R)-OH-octadeca-6-trans-4,12-cis-trienoyl-CoA + H2O => 3(S),10(R)-OH-octadeca-6-trans-4,12-cis-trienoate + CoA + H+  (mitochondria)
   Genes: ACOT6

19948. MAR01270_EXP_2, EC 1.3.3.6
   10,11-dihydro-LTB4-CoA + O2 => 5(S),12(R)-dihydroxy-eicosa-2,8-trans-6,14-cis-tetraenoyl-CoA + H2O2  (mitochondria)
   Genes: ACOX1

19949. MAR01264_EXP_2, EC 6.2.1.3
   10,11-dihydro-LTB4 + ATP + CoA => 10,11-dihydro-LTB4-CoA + AMP + PPi  (mitochondria)
   Genes: ACSBG1

19950. MAR01264_EXP_3, EC 6.2.1.3
   10,11-dihydro-LTB4 + ATP + CoA => 10,11-dihydro-LTB4-CoA + AMP + PPi  (mitochondria)
   Genes: ACSL3

19951. MAR01264_EXP_4, EC 6.2.1.3
   10,11-dihydro-LTB4 + ATP + CoA => 10,11-dihydro-LTB4-CoA + AMP + PPi  (mitochondria)
   Genes: ACSBG2

19952. MAR01264_EXP_5, EC 6.2.1.3
   10,11-dihydro-LTB4 + ATP + CoA => 10,11-dihydro-LTB4-CoA + AMP + PPi  (mitochondria)
   Genes: SLC27A2

19953. MAR01264_EXP_6, EC 6.2.1.3
   10,11-dihydro-LTB4 + ATP + CoA => 10,11-dihydro-LTB4-CoA + AMP + PPi  (mitochondria)
   Genes: ACSL1

19954. MAR01264_EXP_7, EC 6.2.1.3
   10,11-dihydro-LTB4 + ATP + CoA => 10,11-dihydro-LTB4-CoA + AMP + PPi  (mitochondria)
   Genes: ACSL6

19955. MAR01264_EXP_8, EC 6.2.1.3
   10,11-dihydro-LTB4 + ATP + CoA => 10,11-dihydro-LTB4-CoA + AMP + PPi  (mitochondria)
   Genes: ACSL5

19956. MAR01232_EXP_2, EC 1.1.1.184
   10,11-dihydro-12-oxo-LTB4 + H+ + NADPH => 10,11-dihydro-LTB4 + NADP+  (mitochondria)
   Genes: CBR1

19957. MAR01232_EXP_3, EC 1.1.1.184
   10,11-dihydro-12-oxo-LTB4 + H+ + NADPH => 10,11-dihydro-LTB4 + NADP+  (mitochondria)
   Genes: CBR3

19958. (reversible), EC 1.1.1.184
   10,11-dihydro-12-oxo-LTB4 + H+ + NADPH => 10,11-dihydro-12-epi-LTB4 + NADP+  (mitochondria)
   Genes: DHRS4

19959. MAR01281_EXP_1, EC 1.1.1.184
   10,11-dihydro-12-epi-LTB4 + NADP+ => 10,11-dihydro-12-oxo-LTB4 + H+ + NADPH  (mitochondria)
   Genes: DHRS4

19960. (reversible), EC 1.1.1.184
   10,11-dihydro-12-oxo-LTB4 + H+ + NADPH => 10,11-dihydro-12-epi-LTB4 + NADP+  (mitochondria)
   Genes: CBR1

19961. MAR01281_EXP_2, EC 1.1.1.184
   10,11-dihydro-12-epi-LTB4 + NADP+ => 10,11-dihydro-12-oxo-LTB4 + H+ + NADPH  (mitochondria)
   Genes: CBR1

19962. (reversible), EC 1.1.1.184
   10,11-dihydro-12-oxo-LTB4 + H+ + NADPH => 10,11-dihydro-12-epi-LTB4 + NADP+  (mitochondria)
   Genes: CBR3

19963. MAR01281_EXP_3, EC 1.1.1.184
   10,11-dihydro-12-epi-LTB4 + NADP+ => 10,11-dihydro-12-oxo-LTB4 + H+ + NADPH  (mitochondria)
   Genes: CBR3

19964. Long-Chain-Fatty-Acid- Coenzyme A Ligase, EC 6.2.1.3
   10,11-dihydro-12-epi-LTB4 + ATP + CoA => 10,11-dihydro-LTB4-CoA + AMP + PPi  (mitochondria)
   Genes: ACSL4

19965. Long-Chain-Fatty-Acid- Coenzyme A Ligase, EC 6.2.1.3
   10,11-dihydro-12-epi-LTB4 + ATP + CoA => 10,11-dihydro-LTB4-CoA + AMP + PPi  (mitochondria)
   Genes: ACSL3

19966. Long-Chain-Fatty-Acid- Coenzyme A Ligase, EC 6.2.1.3
   10,11-dihydro-12-epi-LTB4 + ATP + CoA => 10,11-dihydro-LTB4-CoA + AMP + PPi  (mitochondria)
   Genes: ACSL1

19967. Long-Chain-Fatty-Acid- Coenzyme A Ligase, EC 6.2.1.3
   10,11-dihydro-12-epi-LTB4 + ATP + CoA => 10,11-dihydro-LTB4-CoA + AMP + PPi  (mitochondria)
   Genes: ACSL6

19968. Long-Chain-Fatty-Acid- Coenzyme A Ligase, EC 6.2.1.3
   10,11-dihydro-12-epi-LTB4 + ATP + CoA => 10,11-dihydro-LTB4-CoA + AMP + PPi  (mitochondria)
   Genes: ACSL5

19969. MAR01229_EXP_2, EC 1.3.1.-
   12-keto-LTB4 + H+ + NADH => 10,11-dihydro-12-oxo-LTB4 + NAD+  (mitochondria)
   Genes: HSD17B12

19970. MAR01229_EXP_3, EC 1.3.1.-
   12-keto-LTB4 + H+ + NADH => 10,11-dihydro-12-oxo-LTB4 + NAD+  (mitochondria)
   Genes: TECRL

19971. Glutathione: 5-HPETE oxidoreductase, EC 1.11.1.9
   5(S)-HPETE + 2 GSH => 5(S)-HETE + GSSG + H2O  (mitochondria)
   Genes: PRDX6

19972. Carbonyl Reductase (NADPH), EC 1.1.1.184
   5(S)-HETE + NADP+ => 5-oxo-ETE + H+ + NADPH  (mitochondria)
   Genes: DHRS4

19973. Carbonyl Reductase (NADPH) (reversible), EC 1.1.1.184
   5-oxo-ETE + H+ + NADPH => 5(S)-HETE + NADP+  (mitochondria)
   Genes: DHRS4

19974. Arachidonate 12-Lipoxygenase, EC 1.13.11.31
   2 5-oxo-ETE + O2 => 2 5-oxo-12-HETE  (mitochondria)

19975. Carbonyl Reductase (NADPH) (reversible), EC 1.1.1.184
   5-oxo-12-HETE + H+ + NADPH => leukotriene B4 + NADP+  (mitochondria)
   Genes: DHRS4

19976. MAR01101_EXP_2, EC 1.1.1.184
   leukotriene B4 + NAD+ => 12-keto-LTB4 + H+ + NADH  (mitochondria)
   Genes: CBR1

19977. MAR01101_EXP_3, EC 1.1.1.184
   leukotriene B4 + NAD+ => 12-keto-LTB4 + H+ + NADH  (mitochondria)
   Genes: CBR3

19978. MAR01102_EXP_1, EC 1.1.1.184
   leukotriene B4 + NADP+ => 12-keto-LTB4 + H+ + NADPH  (mitochondria)
   Genes: DHRS4

19979. MAR01102_EXP_2, EC 1.1.1.184
   leukotriene B4 + NADP+ => 12-keto-LTB4 + H+ + NADPH  (mitochondria)
   Genes: CBR1

19980. MAR01102_EXP_3, EC 1.1.1.184
   leukotriene B4 + NADP+ => 12-keto-LTB4 + H+ + NADPH  (mitochondria)
   Genes: CBR3

19981. (6Z,8E,10E,14Z)-(5S,12R)-5,12-dihydroxyicosa-6,8,10,14-tetraenoate,[reduced NADPH---hemoprotein reductase]:oxygen oxidoreductase (20-hydroxylating), EC 1.14.13.30
   H+ + leukotriene B4 + NADPH + O2 => 20-OH-LTB4 + H2O + NADP+  (mitochondria)
   Genes: CYP4F11

19982. (6Z,8E,10E,14Z)-(5S,12R)-5,12-dihydroxyicosa-6,8,10,14-tetraenoate,[reduced NADPH---hemoprotein reductase]:oxygen oxidoreductase (20-hydroxylating), EC 1.14.13.30
   H+ + leukotriene B4 + NADPH + O2 => 20-OH-LTB4 + H2O + NADP+  (mitochondria)
   Genes: CYP4F22

19983. (6Z,8E,10E,14Z)-(5S,12R)-5,12-dihydroxyicosa-6,8,10,14-tetraenoate,[reduced NADPH---hemoprotein reductase]:oxygen oxidoreductase (20-hydroxylating), EC 1.14.13.30
   H+ + leukotriene B4 + NADPH + O2 => 20-OH-LTB4 + H2O + NADP+  (mitochondria)
   Genes: CYP4F2

19984. (6Z,8E,10E,14Z)-(5S,12R)-5,12-dihydroxyicosa-6,8,10,14-tetraenoate,[reduced NADPH---hemoprotein reductase]:oxygen oxidoreductase (20-hydroxylating), EC 1.14.13.30
   H+ + leukotriene B4 + NADPH + O2 => 20-OH-LTB4 + H2O + NADP+  (mitochondria)
   Genes: CYP4F8

19985. (6Z,8E,10E,14Z)-(5S,12R)-5,12-dihydroxyicosa-6,8,10,14-tetraenoate,[reduced NADPH---hemoprotein reductase]:oxygen oxidoreductase (20-hydroxylating), EC 1.14.13.30
   H+ + leukotriene B4 + NADPH + O2 => 20-OH-LTB4 + H2O + NADP+  (mitochondria)
   Genes: CYP4F3

19986. Carbonyl Reductase (NADPH), EC 1.1.1.184
   leukotriene B4 + NADP+ => 5-oxo-12-HETE + H+ + NADPH  (mitochondria)
   Genes: DHRS4

19987. glutathione:NAD+ oxidoreductase, EC 1.8.1.7
   GSSG + H+ + NADH => 2 GSH + NAD+  (mitochondria)
   Genes: GSR

19988. Glutathione: 5-HPETE oxidoreductase, EC 1.11.1.9
   5(S)-HPETE + 2 GSH => 5(S)-HETE + GSSG + H2O  (mitochondria)
   Genes: GPX8

19989. glutathione:NADP+ oxidoreductase, EC 1.8.1.7
   GSSG + H+ + NADPH => 2 GSH + NADP+  (mitochondria)
   Genes: GSR

19990. Glutathione: 5-HPETE oxidoreductase, EC 1.11.1.9
   5(S)-HPETE + 2 GSH => 5(S)-HETE + GSSG + H2O  (mitochondria)
   Genes: GPX4

19991. Glutathione: 5-HPETE oxidoreductase, EC 1.11.1.9
   5(S)-HPETE + 2 GSH => 5(S)-HETE + GSSG + H2O  (mitochondria)
   Genes: GPX2

19992. Glutathione: 5-HPETE oxidoreductase, EC 1.11.1.9
   5(S)-HPETE + 2 GSH => 5(S)-HETE + GSSG + H2O  (mitochondria)
   Genes: GPX6

19993. Glutathione: 5-HPETE oxidoreductase, EC 1.11.1.9
   5(S)-HPETE + 2 GSH => 5(S)-HETE + GSSG + H2O  (mitochondria)
   Genes: GPX3

19994. Glutathione: 5-HPETE oxidoreductase, EC 1.11.1.9
   5(S)-HPETE + 2 GSH => 5(S)-HETE + GSSG + H2O  (mitochondria)
   Genes: GPX5

19995. Glutathione: 5-HPETE oxidoreductase, EC 1.11.1.9
   5(S)-HPETE + 2 GSH => 5(S)-HETE + GSSG + H2O  (mitochondria)
   Genes: GPX1

19996. (reversible), EC 2.5.1.18
   estrone-2,3-quinone + GSH => 2-hydroxyestrone-1-S-glutathione  (mitochondria)
   Genes: MGST1

19997. MAR02069_EXP_1, EC 2.5.1.18
   2-hydroxyestrone-1-S-glutathione => estrone-2,3-quinone + GSH  (mitochondria)
   Genes: MGST1

19998. (reversible), EC 2.5.1.18
   estrone-2,3-quinone + GSH => 2-hydroxyestrone-1-S-glutathione  (mitochondria)
   Genes: MGST3

19999. MAR02069_EXP_10, EC 2.5.1.18
   2-hydroxyestrone-1-S-glutathione => estrone-2,3-quinone + GSH  (mitochondria)
   Genes: MGST3

20000. (reversible), EC 2.5.1.18
   estrone-2,3-quinone + GSH => 2-hydroxyestrone-1-S-glutathione  (mitochondria)
   Genes: GSTO1

20001. MAR02069_EXP_11, EC 2.5.1.18
   2-hydroxyestrone-1-S-glutathione => estrone-2,3-quinone + GSH  (mitochondria)
   Genes: GSTO1

20002. (reversible), EC 2.5.1.18
   estrone-2,3-quinone + GSH => 2-hydroxyestrone-1-S-glutathione  (mitochondria)
   Genes: HPGDS

20003. MAR02069_EXP_12, EC 2.5.1.18
   2-hydroxyestrone-1-S-glutathione => estrone-2,3-quinone + GSH  (mitochondria)
   Genes: HPGDS

20004. (reversible), EC 2.5.1.18
   estrone-2,3-quinone + GSH => 2-hydroxyestrone-1-S-glutathione  (mitochondria)
   Genes: GSTM4

20005. MAR02069_EXP_13, EC 2.5.1.18
   2-hydroxyestrone-1-S-glutathione => estrone-2,3-quinone + GSH  (mitochondria)
   Genes: GSTM4

20006. (reversible), EC 2.5.1.18
   estrone-2,3-quinone + GSH => 2-hydroxyestrone-1-S-glutathione  (mitochondria)
   Genes: GSTA4

20007. MAR02069_EXP_14, EC 2.5.1.18
   2-hydroxyestrone-1-S-glutathione => estrone-2,3-quinone + GSH  (mitochondria)
   Genes: GSTA4